Glycerol Metabolism (SMP0425006)

Organism: Acinetobacter johnsonii SH046
Category: Metabolite Pathway / Metabolic
Propagated by homology from SMP0000931

Description:
Glycerol metabolism starts with glycerol is introduced into the cytoplasm through a glycerol channel GlpF Glycerol is then phosphorylated through an ATP mediated glycerol kinase resulting in a Glycerol 3-phosphate. This compound can also be obtained through a glycerophosphodiester reacting with water through a glycerophosphoryl diester phosphodiesterase or it can also be introduced into the cytoplasm through a glycerol-3-phosphate:phosphate antiporter. Glycerol 3-phosphate is then metabolized into a dihydroxyacetone phosphate in both aerobic or anaerobic conditions. In anaerobic conditions the metabolism is done through the reaction of glycerol 3-phosphate with a menaquinone mediated by a glycerol-3-phosphate dehydrogenase protein complex. In aerobic conditions, the metabolism is done through the reaction of glycerol 3-phosphate with ubiquinone mediated by a glycerol-3-phosphate dehydrogenase [NAD(P]+]. Dihydroxyacetone phosphate is then introduced into the fructose metabolism by turning a dihydroxyacetone into an isomer through a triosephosphate isomerase resulting in a D-glyceraldehyde 3-phosphate which in turn reacts with a phosphate through a NAD dependent Glyceraldehyde 3-phosphate dehydrogenase resulting in a glyceric acid 1,3-biphosphate. This compound is desphosphorylated by a phosphoglycerate kinase resulting in a 3-phosphoglyceric acid.This compound in turn can either react with a 2,3-bisphosphoglycerate-independent phosphoglycerate mutase or a 2,3-bisphosphoglycerate-independent phosphoglycerate mutase resulting in a 2-phospho-D-glyceric acid. This compound interacts with an enolase resulting in a phosphoenolpyruvic acid and water. Phosphoenolpyruvic acid can react either through a AMP driven phosphoenoylpyruvate synthase or a ADP driven pyruvate kinase protein complex resulting in a pyruvic acid. Pyruvic acid reacts with CoA through a NAD driven pyruvate dehydrogenase complex resulting in a carbon dioxide and a Acetyl-CoA which gets incorporated into the TCA cycle pathway.